C5-Branched dibasic acid metabolism in an organism or community that the file does not name
Subsystem of Model Exported from COBRA Toolbox (emilpaulitz/PCM), a genome-scale metabolic model of an organism or community that the file does not name. It holds 6 reactions and 3 genes.

1. pyruvate:pyruvate acetaldehydetransferase (decarboxylating);, EC 2.2.1.6
   2 Pyruvate + H+, proton => 2-Acetolactate + CO2, carbon dioxide  (chloroplast)
   Genes: ATTul_0_3G43760

2. (2R,3S)-3-methylmalate:NAD+ oxidoreductase
   NADH + 2 H+, proton + 2-Oxobutanoate + CO2, carbon dioxide => D-erythro-3-Methylmalate + NAD+  (chloroplast)
   Genes: ATTul_0_1G72790

3. (2R,3S)-3-methylmalate:NAD+ oxidoreductase (reversible)
   D-erythro-3-Methylmalate + NAD+ => NADH + 2 H+, proton + 2-Oxobutanoate + CO2, carbon dioxide  (chloroplast)
   Genes: ATTul_0_1G72790

4. rxn05109
   H2O, water + Pyruvate + [FA0705] CoA 2:0 [Acetyl coenzyme A] + H+, proton => (R)-2-Methylmalate + CoA  (chloroplast)
   Note: Evidence and GPR from Uniprot or BRENDA

5. (R)-2-methylmalate hydro-lyase (2-methylmaleate-forming)
   (R)-2-Methylmalate => H2O, water + 2-Methylmaleate  (chloroplast)
   Genes: ATTul_0_4G20910
   Note: Evidence and GPR from Uniprot or BRENDA

6. 2-methylmaleate hydratase;
   H2O, water + 2-Methylmaleate => D-erythro-3-Methylmalate  (chloroplast)
   Genes: ATTul_0_4G20910
   Note: Evidence and GPR from Uniprot or BRENDA